Path2Models BMID000000142538: N-Glycan biosynthesis
Organism: Oligotropha carboxidovorans (strain OM4)
1 reaction and 1 gene.
The model assigns no subsystems; reactions are grouped by the KEGG pathway of their KEGG reaction, so a group may be only a fragment of its pathway. Arrows are two-way because the pipeline did not curate directions.

1. GDPmannose:dolichyl-phosphate O-beta-D-mannosyltransferase (MNXR59218_i), EC 2.4.1.83
   H(+) + GDP-alpha-D-mannose + Dolichyl phosphate <-> Dolichyl phosphate D-mannose + GDP(2-)  (intracellular)
   Genes: OCA4_c24970